Reactions with no subsystem in an organism that the file does not name (part 1 of 2)
Subsystem of combine_halo_meta100_iML1515_gap_fill_with_core_biomass_without_missing_genes (Halo-GEM), a genome-scale metabolic model of an organism that the file does not name. It holds 403 reactions and 499 genes.

- L-iditol + NAD+ <=> keto-L-sorbose + NADH + H+ in the cytosol. L-iditol dehydrogenase;L-iditol 2-dehydrogenase (EC 1.1.1.14), encoded by g3531.
- Nucleoside-3-5-bisphosphate + H2O => Nucleoside-Monophosphates + phosphate in the cytosol. 3',5'-nucleoside bisphosphate phosphatase (EC 3.1.3.97), encoded by g2723.
- IMP + H2O => ribose-5-phosphate + hypoxanthine in the cytosol. inosinate nucleosidase (EC 3.2.2.12), encoded by g3935.
- ATP + isopentenol => ADP + dimethylallyl phosphate + H+ in the cytosol. isopentenol kinase, encoded by g2153.
- dimethylallyl phosphate + FMNH2 => prenylated FMNH2 + phosphate in the cytosol. flavin prenyltransferase;FMN prenyltransferase (EC 2.5.1.129), encoded by g3552.
- glyoxal + H2O => glycolate + H+ in the cytosol. glyoxalase III, encoded by g1200.
- ETR-Quinones + glycolate => ETR-Quinols + glyoxylate in the cytosol. glycolate dehydrogenase (EC 1.1.99.14), encoded by g1105 or g1104 or g1103.
- ETR-Quinols + (2S)-2-amino-4-[(R)-methylsulfinyl]butanoic acid residue => ETR-Quinones + Protein-L-methionine + H2O in the cytosol. periplasmic protein-L-methionine-(R)-S-oxide reductase, encoded by g2776 or g2775.
- choline + ETR-Quinones => betaine aldehyde + ETR-Quinols in the cytosol. choline dehydrogenase (EC 1.1.99.1), encoded by g0164.
- ETR-Quinols + (2S)-2-amino-4-[(S)-methylsulfinyl]butanoic acid residue => ETR-Quinones + Protein-L-methionine + H2O in the cytosol. periplasmic protein-L-methionine-(S)-S-oxide reductase, encoded by g2776 or g2775.
- (S)-2-hydroxybutanoate + ETR-Quinones => 2-oxobutanoate + ETR-Quinols in the cytosol. (S)-2-hydroxybutanoate dehydrogenase, encoded by g2000 or g3828.
- D-Amino-Acids + ETR-Quinones + H2O => 2-Oxo-carboxylates + ammonium + ETR-Quinols in the cytosol. D-amino acid dehydrogenase;D-amino-acid:quinone oxidoreductase (deaminating) (EC 1.4.5.1), encoded by g1490.
- betaine aldehyde hydrate + ETR-Quinones => glycine betaine + ETR-Quinols + H+ in the cytosol. betaine aldehyde dehydrogenase, encoded by g0164.
- ETR-Quinones + NADH-P-OR-NOP + H+ => ETR-Quinols + NAD(P)+ in the cytosol. quinone oxidoreductase;quinone reductase;NAD(P)H:quinone oxidoreductase;NAD(P)H dehydrogenase (quinone) (EC 1.6.5.2), encoded by g0732.
- UDP-N-acetyl-alpha-D-galactosamine + 2 NAD(P)+ + H2O => UDP-N-acetyl-alpha-D-galactosaminouronate + 2 NADH-P-OR-NOP + 3 H+ in the cytosol. UDP-N-acetylgalactosamine 6-dehydrogenase, encoded by g0567.
- Dihydropteridine + NADH-P-OR-NOP + H+ => Tetrahydropteridine + NAD(P)+ in the cytosol. Dihydropteridine reductase;dihydropteridine reductase (EC 1.5.1.34), encoded by g0151.
- 3,4-dehydrothiomorpholine-3-carboxylate + NADH-P-OR-NOP + 2 H+ => NAD(P)+ + thiomorpholine-3-carboxylate in the cytosol. ketimine reductase (EC 1.5.1.25), encoded by g2628.
- NADH-P-OR-NOP + 2 nitric oxide + 2 oxygen => NAD(P)+ + 2 nitrate + H+ in the cytosol. nitric oxide dioxygenase (EC 1.14.12.17), encoded by g0151.
- Ox-Thioredoxin + Protein-L-methionine + H2O <=> (2S)-2-amino-4-[(R)-methylsulfinyl]butanoic acid residue + Red-Thioredoxin in the cytosol. protein-methionine-S-oxide reductase (EC 1.8.4.12), encoded by g3104 or g0617.
- (2S)-2-amino-4-[(S)-methylsulfinyl]butanoic acid residue + Red-Thioredoxin => Ox-Thioredoxin + Protein-L-methionine + H2O in the cytosol. protein-methionine-S-oxide reductase (EC 1.8.4.11), encoded by g0886 or g3879.
- Alkyl-Hydro-Peroxides + Red-Thioredoxin => Alcohols + Ox-Thioredoxin + H2O in the cytosol. peroxiredoxin;lipid hydroperoxide peroxidase;thiol peroxidase (EC 1.11.1.15), encoded by g1168 or g2989 or g2872.
- L-methionine-(S)-S-oxide + Red-Thioredoxin => L-methionine + Ox-Thioredoxin + H2O in the cytosol. methionine-S-sulfoxide reductase;methionine sulfoxide reductase (EC 1.8.4.13), encoded by g0886 or g3879.
- 0.295792 L-arginine + 0.241055 L-asparagine + 0.09158 L-cysteine + 0.26316 L-glutamine + 0.26316 L-glutamate + 0.612638 glycine + 0.094738 L-histidine + 0.290529 L-isoleucine + 0.513689 L-alanine + 0.241055 L-aspartate + 0.450531 L-leucine + 0.343161 L-lysine + 0.153686 L-methionine + 0.185265 L-phenylalanine + 0.221055 L-proline + 0.215792 L-serine + 0.253687 L-threonine + 0.056843 L-tryptophan + 0.137896 L-tyrosine + 0.423162 L-valine => protein in the cytosol. Protein_synthesis, no gene assigned.
- 0.000223 10-Formyltetrahydrofolate + 0.000223 3-(all-trans-octaprenyl)benzene-1,2-diol + 2.6e-05 [2Fe-2S] iron-sulfur cluster + 75.3772 ATP + 2e-06 biotin + 0.000576 CoA + 0.00026 [4Fe-4S] iron-sulfur cluster + 5.5e-05 Undecaprenyl diphosphate + 0.013894 Two disacharide linked murein units, pentapeptide crosslinked tetrapeptide (A2pm->D-ala) (middle of chain) + 0.000223 FAD + 0.000223 5-10-Methylenetetrahydrofolate + 0.000447 NADP+ + 0.001831 NAD+ + 0.000223 ferroheme b + 0.000223 pyridoxal 5'-phosphate + 0.000223 riboflavin + 0.000223 S-Adenosyl-L-methionine + 0.000223 siroheme + 9.8e-05 succinyl-CoA + 0.000223 Tetrahydrofolate + 0.000223 thiamine diphosphate + 70.0288 H2O + DNA + ions + Lipids c + protein + RNA c => 75.3772 ADP + 0.773903 diphosphate + 75.3772 H+ + 75.3732 phosphate in the cytosol. Biomass_v1, no gene assigned.
- (4S)-4-hydroxy-2-oxoglutarate <=> glyoxylate + pyruvate in the cytosol. 2-keto-4-hydroxyglutarate aldolase (EC 4.1.3.42), encoded by g3429.
- Glycolate [extracellular space] + Na+ [extracellular space] <=> glycolate [cytosol] + Na+ [cytosol]. glycolate:cation symporter, encoded by g1123.
- 5-oxyacetylU34-tRNA + S-Adenosyl-L-methionine => 5-methoxycarbonylmethoxyU34-tRNA + S-adenosyl-L-homocysteine in the cytosol. tRNA cmo5U34 methyltransferase, encoded by g0479.
- 5-methoxycarbonylmethoxyU34-tRNA + S-Adenosyl-L-methionine => S-adenosyl-L-homocysteine + H+ + a 5-(methoxycarbonylmethoxy)-2'-O-methyluridine34 in tRNA in the cytosol. tRNA (5-methoxycarbonylmethoxyuridine)-ribose methyltransferase, encoded by g1873.
- NADH + H+ + D-ribulose 5-phosphate => 1-deoxy-D-xylulose 5-phosphate + NAD+ + H2O in the cytosol. D-ribulose 5-phosphate 1-dehydrogenase, encoded by g2328.
- isobutanal + NADPH + H+ => isobutanol + NADP+ in the cytosol. isobutyraldehyde reductase, encoded by g0803.
- ATP + N6-L-threonylcarbamoyladenine37-tRNAs => ADP + Cyclic-N6-threonylcarbamoyl-A37-tRNAs + H+ + phosphate in the cytosol. tRNA threonylcarbamoyladenosine dehydratase, encoded by g2547.
- N6-L-threonylcarbamoyladenine37-tRNAs + S-Adenosyl-L-methionine => S-adenosyl-L-homocysteine + N6-met-threonylcarbamoyl-A37-tRNAs + H+ in the cytosol. tRNA m6t6A37 methyltransferase, encoded by g1147.
- m7GTP + H2O => N7-methylguanosine 5'-phosphate + diphosphate + H+ in the cytosol. m7GTP pyrophosphatase, encoded by g0326.
- 3-methylcrotonoyl-CoA-carboxylase-lysine + NADPH + oxygen + H+ => EF-P-lysyl-hydroxylysine + NADP+ + H2O in the cytosol. EF-P-Lys34 hydroxylase, encoded by g3292.
- 23S-rRNA-guanine-2069 + S-Adenosyl-L-methionine => 23S-rRNA-N7-methylguanine-2069 + S-adenosyl-L-homocysteine in the cytosol. 23S rRNA m7G2069 methyltransferase (EC 2.1.1.264), encoded by g3095 or g3096.
- 16S-rRNA-guanine1516 + S-Adenosyl-L-methionine => 16S-rRNA-N2methylguanine1516 + S-adenosyl-L-homocysteine + H+ in the cytosol. 16S rRNA m2G1516 methyltransferase (EC 2.1.1.242), encoded by g1132.
- ADP + (S)-NADHX => AMP + NADH + H+ + phosphate in the cytosol. (S)-NADHX dehydratase (EC 4.2.1.136), encoded by g0435.
- NADH + H+ + 2 Quinones => NAD+ + 2 Semiquinones in the cytosol. FMN dependent NADH:quinone reductase,, encoded by g0727.
- 2-3-4-Saturated-L-Phosphatidates + CTP + H+ => CDP-1,2-diglyceride + diphosphate in the cytosol. CTP:2,3,4-saturated L-phosphatidate cytidylyltransferase (EC 2.7.7.41), encoded by g2464.
- CPD0-1192 + H2O => acetate + partially deacetylated poly-beta-1,6-N-acetyl-D-glucosamine in the cytosol. poly-beta-1,6-N-acetyl-D-glucosamine N-deacetylase, encoded by g3866.
- Acetate [extracellular space] + Na+ [extracellular space] <=> acetate [cytosol] + Na+ [cytosol]. acetate:cation symporter, encoded by g1123.
- methyl red + 2 NADH + 2 H+ => anthranilate + N,N-dimethyl-1,4-phenylenediamine + 2 NAD+ in the cytosol. FMN dependent NADH-azoreductase (EC 1.7.1.17), encoded by g0727.
- 2 GTP => cyclic di-3',5'-guanylate + 2 diphosphate in the cytosol. diguanylate cyclase (EC 2.7.7.65), encoded by g0922 or g1397 or g1412 or g1526 or g0510 or g0526 or g1597 or g3650 or g1708 or g0931 or g0837 or g2064.
- cyclic di-3',5'-guanylate + H2O => 5'-phosphoguanylyl(3'rarr5')guanosine + H+ in the cytosol. c-di-GMP phosphodiesterase;cyclic di-GMP phosphodiesterase (EC 3.1.4.52), encoded by g1586 or g0798 or g0927 or g0902 or g1525 or g1581 or g1598 or g2252 or g0188 or g2079 or g1595 or g1008 or g1431 or g1810.
- ALLO-THR => acetaldehyde + glycine in the cytosol. allothreonine acetaldehyde-lyase (glycine-forming), encoded by g0652 or g2359.
- ADP + ATP + H+ => bis(5'-adenosyl) triphosphate + diphosphate in the cytosol. Ap3A synthetase, encoded by g2419.
- General-Protein-Substrates + H2O => 2 H+ + 2 C-terminal proteinogenic amino-acid residue in the cytosol. alanyl aminopeptidase, encoded by g0422.
- L-lysine <=> (R)-beta-lysine in the cytosol. lysine 2,3-aminomutase, encoded by g0443.
- ATP + (R)-beta-lysine + 3-methylcrotonoyl-CoA-carboxylase-lysine => AMP + EF-P-lysyl-lysine + diphosphate + H+ in the cytosol. EF-P-lysine lysyltransferase, encoded by g0441.
- Peptidoglycan-dimer => GlcNAc-1-6-anhydro-MurNAc-pentapeptide + NAcMur-Peptide-NAcGlc-Undecaprenols in the cytosol. murein hydrolase, encoded by g1180 or g0691 or g3773 or g3563 or g0417.
- DNA-3-methyladenines + H2O => 3-methyladenine + DNA with removed adenine mismatch leaving an AP site in the cytosol. 3 methyl-adenine DNA glycosylase (EC 3.2.2.20), encoded by g1447.
- N-ethylmaleimide + NADPH + H+ => N-ethylsuccinimide + NADP+ in the cytosol. N-ethylmaleimide reductase, encoded by g1475.
- 3,4-dihydroxyphenylacetyl-CoA + H2O => CoA + 3,4-dihydroxyphenylacetate + H+ in the cytosol. hydroxyphenylacetyl-CoA thioesterase, encoded by g1631.
- NADH + H2O => AMP + reduced beta-nicotinamide D-ribonucleotide + 2 H+ in the cytosol. NADH pyrophosphatase (EC 3.6.1.22), encoded by g3778.
- GMP-N-epsilon-(N-alpha-acetyl lysine methyl ester) 5'-phosphoramidate + H2O => N-alpha-acetyl lysine methyl ester + GMP in the cytosol. purine nucleoside phosphoramidase, encoded by g0684.
- -Gln- + S-Adenosyl-L-methionine => S-adenosyl-L-homocysteine + H+ + N(5)-methyl-L-glutamine residue in the cytosol. protein-(glutamine-N5) methyltransferase (EC 2.1.1.297), encoded by g3165.
- CPD0-1181 + H2O => CPD0-1182 + CPD0-1183 in the cytosol. peptidoglycan DD-endopeptidase MepM;murein DD-endopeptidase;peptidoglycan DD-endopeptidase MepH;meso-diaminopimelic acid-D-alanyl endopeptidase, encoded by g2864 or g3061.
- CPD0-1182 + CPD0-1183 => CPD0-1185 + D-alanine + H+ in the cytosol. L,D-transpeptidase, encoded by g2863.
- D-alanine + oxygen + H2O => ammonium + hydrogen peroxide + pyruvate in the cytosol. D-alanine oxidase (EC 1.4.3.19), encoded by g1293.
- N-acetyl-muramoyl-(L-alanyl-gamma-D-glutamyl-L-lysyl-D-alanyl-D-alanine) + H2O <=> N-acetyl-muramoyl-(L-alanyl-gamma-D-glutamyl-L-lysyl-D-alanine) + D-alanine in the cytosol. D-alanyl-D-alanine carboxypeptidase (EC 3.4.16.4), encoded by g3565.
- L-alanyl-gamma-D-glutamyl-L-lysyl-D-alanyl-D-alanine + H2O <=> L-alanyl-gamma-D-glutamyl-L-lysyl-D-alanine + D-alanine in the cytosol. D-alanyl-D-alanine carboxypeptidase (EC 3.4.16.4), encoded by g2146.
- Nalpha,Nepsilon-diacetyl-lysyl-D-alanyl-D-alanine + H2O <=> Nalpha,Nepsilon-diacetyl-lysyl-D-alanine + D-alanine + H+ in the cytosol. D-alanyl-D-alanine carboxypeptidase (EC 3.4.16.4), encoded by g3565 or g2146.
- CPD-12991 + H2O => Amino-Acids-20 + L-aspartate in the cytosol. isoaspartyl dipeptidase;isoaspartyl dipeptide hydrolase (EC 3.4.19.5), encoded by g0741.
- fumarate + L-aspartate => 2-iminosuccinate + H+ + succinate in the cytosol. L-aspartate oxidase, encoded by g3240.
- hydrogen sulfide + O-succinyl-L-homoserine <=> L-homocysteine + H+ + succinate in the cytosol. O-succinyl-L-homoserine sulfhydrylase (EC 2.5.1.48), encoded by g3643.
- (S)-citramalate + succinyl-CoA <=> (3S)-citramalyl-CoA + succinate in the cytosol. succinatemdashcitramalate CoA-transferase (EC 2.8.3.22), encoded by g1376.
- Succinate [extracellular space] + Tartrate [extracellular space] <=> succinate [cytosol] + L-tartrate [cytosol]. L-tartrate:succinate antiporter, encoded by g2911 or g0139.
- NAD+ + L-tartrate <=> 2-hydroxy-3-oxosuccinate + NADH + H+ in the cytosol. tartrate dehydrogenase;L-tartrate dehydrogenase (EC 1.1.1.93), encoded by g0731.
- L-Aspartate [extracellular space] + 2 H+ [extracellular space] <=> L-aspartate [cytosol] + 2 H+ [cytosol]. transport of L-aspartate;L-aspartate:H+ symporter;aspartate transport, encoded by g3218.
- General-Protein-Substrates + H2O => 2 H+ + 2 C-terminal proteinogenic amino-acid residue in the cytosol. serine endoprotease, encoded by g0283 or g0380.
- 3-sulfino-L-alanine + H2O => L-alanine + H+ + sulfite in the cytosol. cysteine sulfinate desulfinase, encoded by g3319.
- 2'-deoxyuridine in DNA + H2O => DNA with removed adenine mismatch leaving an AP site + uracil in the cytosol. uracil-DNA glycosylase (EC 3.2.2.27), encoded by g3670.
- H+ [extracellular space] + Uracil [extracellular space] <=> H+ [cytosol] + uracil [cytosol]. uracil:H+ symporter;uracil:H+ symporter UraA, encoded by g3672.
- selenophosphate + a 5-[(methylamino)methyl]-2-thiouridine34 in tRNA => thiophosphate + Mnm5Se2U-containing-tRNAs in the cytosol. tRNA 2-selenouridine synthase, encoded by g1273.
- ADP-D-ribose + H2O => AMP + ribose-5-phosphate + 2 H+ in the cytosol. ADP-ribose pyrophosphatase;ADP-ribose pyrophosphohydrolase;ADP-sugar pyrophosphatase (EC 3.6.1.53, 3.6.1.13), encoded by g0472.
- -Gln- + S-Adenosyl-L-methionine => S-adenosyl-L-homocysteine + H+ + N(5)-methyl-L-glutamine residue in the cytosol. protein-glutamine N-methyltransferase (EC 2.1.1.298), encoded by g3141.
- NADPH + H+ + trans-Delta2, cis-Delta4-decadienoyl-CoA => NADP+ + (2E)-dec-2-enoyl-CoA in the cytosol. 2,4-dienoyl-CoA reductase (EC 1.3.1.34), encoded by g0723.
- DNA-deoxycytidine-thymidine-dimer + hn => Cytidine-In-Single-Stranded-DNAs + DNA-thymidines in the cytosol. deoxyribodipyrimidine photolyase (EC 4.1.99.3), encoded by g2086.
- FAD + -Thr- => AMP + Protein-flavinated-threonines in the cytosol. flavin transferase (EC 2.7.1.180), encoded by g1882.
- scyllo-inositol + NADP+ <=> scyllo-inosose + NADPH + H+ in the cytosol. scyllo-inositol dehydrogenase (NADP+) (EC 1.1.1.371), encoded by g0623.
- 5-methylcytosine + H+ + H2O => ammonium + thymine in the cytosol. 5-methylcytosine deaminase (EC 3.5.4.1), encoded by g1441.
- 5-fluorocytosine + H+ + H2O => ammonium + 5-fluorouracil in the cytosol. 5-fluorocytosine deaminase (EC 3.5.4.1), encoded by g1441.
- adenosine 3'-monophosphate + H2O => adenosine + phosphate in the cytosol. adenosine 3' nucleotidase;adenosine 3'-phosphate phosphohydrolase;3'AMP phosphatase (EC 3.1.3.6), encoded by g1000.
- Carboxylic-esters + H2O => Alcohols + Carboxylates + H+ in the cytosol. carboxylesterase;carboxylic ester hydrolase (EC 3.1.1.1), encoded by g2565.
- cytidine-3'-monophosphate + H2O => cytidine + phosphate in the cytosol. cytidine 3' nucleotidase;3'CMP phosphatase;cytidine 3'-phosphate phosphohydrolase (EC 3.1.3.6), encoded by g1000.
- Beta-Lactams + H2O => CPD-8550 + H+ in the cytosol. carbapenemase;beta-lactamase;PSE-4 beta-lactamase;penicillinase (EC 3.5.2.6), encoded by g3618 or g2146.
- 13(S)-HPOTE + NADPH + H+ => 13(S)-HOT + NADP+ + H2O in the cytosol. hydroperoxylinolenate reductase, encoded by g0857.
- 3 NADH + nitrite + 5 H+ => ammonium + 3 NAD+ + 2 H2O in the cytosol. nitrite reductase - NADH dependent (EC 1.7.1.15), encoded by g2843.
- (S)-(+)-allantoin <=> (R)-(-)-allantoin in the cytosol. allantoin racemase (EC 5.1.99.3), encoded by g1092.
- ACYL-COA + H2O => CoA + Carboxylates + H+ in the cytosol. acyl-CoA thioesterase;acyl-coA hydrolase (long chain) (EC 3.1.2.20), encoded by g1182 or g1834.
- ATP + Protein-L-serine-or-L-threonine => ADP + H+ + Protein-Ser-or-Thr-phosphate in the cytosol. serine/threonine protein kinase (EC 2.7.11.21, 2.7.11.22, 2.7.11.13, 2.7.11.1, 2.7.11.17, 2.7.11.12), encoded by g0721 or g0087.
- N-acetylputrescine + H2O => acetate + putrescine in the cytosol. acetylpolyamine amidohydrolase (EC 3.5.1.62), encoded by g3309 or g2632.
- 2-iminoacetate + H+ + H2O => ammonium + glyoxylate in the cytosol. 2-iminoacetate deaminase, encoded by g1293.
- (R)-NADPHX => (S)-NADPHX in the cytosol. NADPHX epimerase (EC 5.1.99.6), encoded by g0435.
- ADP + (S)-NADPHX => AMP + NADPH + H+ + phosphate in the cytosol. (S)-NADPHX dehydratase (EC 4.2.1.136), encoded by g0435.
- 3-hydroxyaminophenol <=> aminohydroquinone in the cytosol. 3-(hydroxyamino)phenol mutase (EC 5.4.4.3), encoded by g2169.
- furfural + NADH + H+ => furfuryl alcohol + NAD+ in the cytosol. furfural reductase;NADH-dependent furfural reductase;furfuryl:NAD+oxidoreductase, encoded by g1067.
- DNA (CONTAINING 6-O-METHYLGUANINE) + PROT-CYS => DNA-Guanines + Protein-S-methyl-L-cysteine in the cytosol. O6-alkylguanine-DNA-alkyltransferase;O-6-methylguanine-DNA methyltransferase (EC 2.1.1.63), encoded by g3519.
- Ribonucleoside-Monophosphates + H2O => phosphate + Ribonucleosides in the cytosol. UMP phosphatase;5'-nucleotidase;ribonucleoside monophosphate phosphohydrolase;nucleoside 5'-monophosphate phosphatase;5'-ribonucleotidase;pyrimidine nucleotidase (EC 3.1.3.5), encoded by g1000 or g2184.
- DNA containing an apurinic/apyrimidinic site => 3-terminal-unsaturated-sugars + 5-Phospho-terminated-DNAs + H+ in the cytosol. DNA-AP site lyase (EC 4.2.99.18), encoded by g3906 or g0055.
- 3-Hydroxy-Terminated-DNAs + 5-Phospho-terminated-DNAs + NAD+ => AMP + DNA-N + beta-nicotinamide D-ribonucleotide + H+ in the cytosol. DNA ligase (EC 6.5.1.6, 6.5.1.2), encoded by g2719 or g1986 or g1984.
- Gcv-H + Lipoyl-ACP => Acyl carrier protein + PROTEIN-LIPOYLLYSINE + H+ in the cytosol. lipoyl-protein ligase, encoded by g3567.
- 2-ACYL-GPE + Acyl-[acyl-carrier protein] <=> Acyl carrier protein + L-1-PHOSPHATIDYL-ETHANOLAMINE in the cytosol. 2-acylglycerophosphoethanolamine acyltransferase (EC 2.3.1.40), encoded by g2791.
- Acyl carrier protein + ATP + octanoate => AMP + Octanoyl-ACP + diphosphate in the cytosol. acyl-ACP synthetase (EC 6.2.1.47), encoded by g2791.
- A(H2) + Heptadecanoyl-ACPs + malonyl-CoA + H+ <=> Acyl carrier protein + an oxidized electron carrier + 2 CO2 + CoA + 1-octadecene in the cytosol. heptadecanoyl-[acp] elongase/decarboxylase, encoded by g3138.
- Acyl carrier protein + ATP + CPD66-39 => AMP + diphosphate + Saturated-Fatty-Acyl-ACPs in the cytosol. acyl-ACP synthetase, encoded by g2791.
- an oxidized electron carrier + Aldoses + H2O => Aldonic-Acids + A(H2) + H+ in the cytosol. aldose sugar dehydrogenase, encoded by g0957.
- 2-methylthio-N-dimethylallyladenosine37 in tRNA + A(H2) + 2 S-Adenosyl-L-methionine + S-sulfanyl-[sulfur acceptor] => S-adenosyl-L-homocysteine + an oxidized electron carrier + 5'-deoxyadenosine + 2-methylsulfanyl-N6-dimethylallyladenosine37 in tRNA + L-methionine + 2 H+ + Unsulfurated-Sulfur-Acceptors in the cytosol. isopentenyl-adenosine tRNA methylthiolase (EC 2.8.4.3), encoded by g3151.
- an oxidized electron carrier + (R)-2-hydroxyglutarate => 2-oxoglutarate + A(H2) in the cytosol. D-2-hydroxyglutarate dehydrogenase (EC 1.1.99.39), encoded by g2637 or g2638.
- 2-oxoglutarate + oxygen + L-proline => trans-4-hydroxy-L-proline + CO2 + succinate in the cytosol. L-proline trans-4-hydroxylase (EC 1.14.11.57), encoded by g1253.
- 2-oxoglutarate + 50S-Ribosomal-subunit-protein-L16-Arg + oxygen => (3R)-3-hydroxy-L-arginine residue + CO2 + succinate in the cytosol. protein-arginine oxygenase (EC 1.14.11.47), encoded by g3074.
- A(H2) + selenate => an oxidized electron carrier + selenite + H2O in the cytosol. selenate reductase (EC 1.97.1.9), encoded by g1419.
- A(H2) + hydrogen peroxide => an oxidized electron carrier + 2 H2O in the cytosol. hydroperoxidase;catalase-peroxidase (EC 1.11.1.21), encoded by g1535.
- A(H2) + L-selenocysteine => an oxidized electron carrier + L-alanine + 2 H+ + selenide in the cytosol. selenocysteine lyase (EC 4.4.1.16), encoded by g3319.
- C15812 + Unsulfurated-Sulfur-Acceptors <=> -Cys- + S-sulfanyl-[sulfur acceptor] in the cytosol. S-sulfanyl-[cysteine desulfurase]:[acceptor protein cysteine] sulfurtransferase;[cysteine desulfurase]-S-sulfanylcysteine:[acceptor protein]-cysteine sulfurtransferase, encoded by g2613.
- L-cysteine + Unsulfurated-Sulfur-Acceptors => L-alanine + S-sulfanyl-[sulfur acceptor] in the cytosol. cysteine desulfurtrase;cysteine desulfurase;L-cysteine desulfurase (EC 2.8.1.7), encoded by g2613 or g3319.
- glycerol + L-1-PHOSPHATIDYL-ETHANOLAMINE => ethanolamine + L-1-PHOSPHATIDYL-GLYCEROL in the cytosol. phosphatidylglycerol synthase, encoded by g1131 or g3904.
- ATP + L-1-PHOSPHATIDYL-GLYCEROL => ADP + 1-(3-sn-phosphatidyl)-sn-glycerol 3-phosphate + H+ in the cytosol. lipid kinase, encoded by g0421.
- L-1-PHOSPHATIDYL-GLYCEROL + MDO-D-Glucoses <=> CPD-16400 + 1,2-Diacyl-sn-glycerol + H+ in the cytosol. phosphoglycerol transferase (EC 2.7.8.20), encoded by g1937.
- L-1-PHOSPHATIDYL-ETHANOLAMINE + H2O => 2-ACYL-GPE + Fatty-Acids + H+ in the cytosol. phospholipase A1 (EC 3.1.1.32), encoded by g3182.
- 2-ACYL-GPE + H2O => Carboxylates + sn-glycero-3-phosphoethanolamine + H+ in the cytosol. 2-acyl-lysophospholipase;2-acyl lysophospholipase, encoded by g3182.
- L-1-PHOSPHATIDYL-ETHANOLAMINE + H2O => 2-LYSOPHOSPHATIDYLETHANOLAMINES + Fatty-Acids + H+ in the cytosol. phospholipase A2 (EC 3.1.1.4), encoded by g3182.
- 2-LYSOPHOSPHATIDYLETHANOLAMINES + H2O => Carboxylates + sn-glycero-3-phosphoethanolamine + H+ in the cytosol. 1-acyl-lysophospholipase;1-acyl lysophospholipase (EC 3.1.1.5), encoded by g3182.
- Diacylglycerol-Prolipoproteins + L-1-PHOSPHATIDYL-ETHANOLAMINE => 2-ACYL-GPE + H+ + N-acyl-(S-1,2-diacyl-sn-glyceryl)-L-cysteine residue in the cytosol. apolipoprotein N-acyltransferase (EC 2.3.1.269), encoded by g3147.
- Protein-With-N-Terminal-Met + H2O => L-methionine + N-Terminal amino acid in the cytosol. methionine aminopeptidase (EC 3.4.11.18), encoded by g2458.
- NADH + 2 Oxidized-Putidaredoxins => NAD+ + H+ + 2 Reduced-Putidaredoxins in the cytosol. putidaredoxin-NAD+ reductase (EC 1.18.1.5), encoded by g1848.
- (2S)-2-(formylamino)-4-(methylthio)butanoyl + H2O => formate + (2S)-2-ammonio-4-(methylsulfanyl)butanoyl in the cytosol. peptide deformylase (EC 3.5.1.88), encoded by g2576.
- N-Carbamoyl-L-Amino-Acids + 2 H+ + H2O => ammonium + CO2 + L-Amino-Acids in the cytosol. N-carbamoyl-L-amino-acid hydrolase (EC 3.5.1.87), encoded by g1458 or g1479.
- perakine + NADPH + H+ => raucaffrinoline + NADP+ in the cytosol. perakine reductase (EC 1.1.1.317), encoded by g3833.
- Peptidoglycans + H2O => ditrans,octacis-undecaprenyldiphospho-N-acetyl-(N-acetylglucosaminyl)muramate + CPD-17583 in the cytosol. N-acetylmuramoyl-L-alanine amidase;N-acetylmuramyl-L-alanine amidase (EC 3.5.1.28, 3.4.24.32), encoded by g0433.
- N-ethylglycine + oxygen + H+ + H2O => ethylamine + glyoxylate + hydrogen peroxide in the cytosol. N-ethylglycine oxidase (EC 1.4.3.19), encoded by g1293.
- oxygen + sarcosine + H2O => glyoxylate + hydrogen peroxide + methylamine in the cytosol. sarcosine oxidase (EC 1.4.3.19), encoded by g1293.
- 2 (S)-methylmalonyl-CoA + Long-Chain-Acyl-ACPs + 3 malonyl-CoA + 5 NADPH + 10 H+ => 5 CO2 + 5 CoA + Carboxyphthiodiolenone-PpsAE + 5 NADP+ + 2 H2O in the cytosol. phthiodiolenone synthase, encoded by g0532.
- UDP-N-acetyl-alpha-D-muramoyl-L-alanyl-gamma-D-glutamyl-meso-2,6-diaminopimeloyl-D-alanyl-D-alanine + H2O => D-alanine + UDP-N-acetylmuramoyl-L-alanyl-gamma-D-glutamyl-meso-2,6-diaminopimeloyl-D-alanine in the cytosol. muramoylpentapeptide carboxypeptidase;muramoyl pentapeptide carboxypeptidase (EC 3.4.17.8, 3.4.16.4), encoded by g3565 or g2146.
- Dipeptides-With-Proline-Carboxy + H2O => Amino-Acids-20 + L-proline in the cytosol. Xaa-Pro dipeptidase (EC 3.4.13.9), encoded by g3543.
- Na+ [extracellular space] + L-Proline [extracellular space] <=> Na+ [cytosol] + L-proline [cytosol]. proline:Na+ symporter, encoded by g3328 or g3330.
- Peptide-with-N-terminal-Alanine + H2O => L-alanine + N-Terminal amino acid in the cytosol. alanyl aminopeptidase (EC 3.4.11.14, 3.4.11.2), encoded by g0422.
- DNA-containing-diamino-hydro-formamidops + H2O => 2,6-diamino-4-hydroxy-5-(N-methyl)formamidopyrimidine + DNA with removed adenine mismatch leaving an AP site in the cytosol. DNA-formamidopyrimidine glycosylase (EC 3.2.2.23), encoded by g2446.
- Glu(-) + S-Adenosyl-L-methionine => S-adenosyl-L-homocysteine + L-glutamate O(5)-methyl ester residue in the cytosol. chemotaxis protein methyltransferase (EC 2.1.1.80), encoded by g2051 or g1409.
- Arachidoyl-ACPs + 2 (S)-methylmalonyl-CoA + 3 malonyl-CoA + 5 NADPH + 10 H+ => C32-carboxyphthiodiolenone-PpsAE + 5 CO2 + 5 CoA + 5 NADP+ + 2 H2O in the cytosol. C31-phthiodiolenone synthase, encoded by g0532.
- a DNA containing Sp methyl phosphotriester + PROT-CYS => a DNA without Sp methyl phosphotriester + H+ + Protein-S-methyl-L-cysteine in the cytosol. methylphosphotriester-DNA-protein-cysteine S methyltransferase, encoded by g3519.
- NADP+ + Reduced-flavodoxins <=> NADPH + Oxidized-flavodoxins + H+ in the cytosol. flavodoxin-NADP+ oxidoreductase;flavodoxin-NADP oxidoreductase;flavodoxin-NADP+ reductase (EC 1.19.1.1), encoded by g1761.
- 3-Phosphomonucleotides + H2O => phosphate + Ribonucleosides in the cytosol. 3'-nucleotidase;nucleoside 3'-monophosphate phosphatase (EC 3.1.3.6), encoded by g1000.
- 2 A-REDUCED-TORY-PROTEIN + hydrogen peroxide + 2 H+ => 2 Cytochromes-C-Oxidized + 2 H2O in the cytosol. cytochrome c peroxidase (EC 1.11.1.5), encoded by g3711.
- a tRNA uridine13 => a pseudouridine13 in tRNA in the cytosol. tRNA pseudouridine13 synthase (EC 5.4.99.27), encoded by g1001.
- a tRNA uridine65 => a pseudouridine65 in tRNA in the cytosol. tRNA pseudouridine65 synthase (EC 5.4.99.26), encoded by g2546.
- a tRNA uridine55 => a pseudouridine55 in tRNA in the cytosol. tRNA pseudouridine55 synthase (EC 5.4.99.25), encoded by g2295.
- 23S-rRNA-uridine955-2504-2580 => 23S-rRNA-pseudouridine955-2504-2580 in the cytosol. 23S rRNA pseudouridine955/2504/2580 synthase (EC 5.4.99.24), encoded by g0329.
- 23S-rRNA-uridine1911-1915-1917 => 23S-rRNA-pseudouridine1911-1915-1917 in the cytosol. 23S rRNA pseudouridine1911/1915/1917 synthase (EC 5.4.99.23), encoded by g1287.
- 23S-rRNA-uridine2605 => 23S-rRNA-pseudouridine2605 in the cytosol. 23S rRNA pseudouridine2605 synthase (EC 5.4.99.22), encoded by g1174.
- 23S-rRNA-uridine2604 => 23S-rRNA-pseudouridine2604 in the cytosol. 23S rRNA pseudouridine2604 synthase (EC 5.4.99.21), encoded by g0268.
- 23S-rRNA-uridine2457 => 23S-rRNA-pseudouridine2457 in the cytosol. 23S rRNA pseudouridine2457 synthase (EC 5.4.99.20), encoded by g3079.
- 16S-rRNA-uridine516 => 16S-rRNA-pseudouridine516 in the cytosol. 16S rRNA pseudouridine516 synthase (EC 5.4.99.19), encoded by g3768.
- ATP + N-acetyl-D-galactosamine => ADP + N-acetyl-alpha-D-galactosamine 1-phosphate + H+ in the cytosol. N-acetyl-D-galactosamine 1-kinase (EC 2.7.1.162, 2.7.1.157), encoded by g0990.
- Protein-With-N-Terminal-X-Pro + H2O => Amino-Acids-20 + H+ + Protein-With-N-Terminal-Pro in the cytosol. barley leucine aminopeptidase;neutral leucine aminopeptidase;acidic-leucine aminopeptidase;cytosolic leucyl aminopeptidase;acidic leucine aminopeptidase (EC 3.4.11.9, 3.4.11.1), encoded by g2531.
- L-ornithine + succinyl-CoA => CoA + N2-succinyl-L-ornithine + H+ in the cytosol. ornithine succinyltransferase (EC 2.3.1.109), encoded by g0850.
- CPD-19186 + PROT-CYS => Protein-S-methyl-L-cysteine + a thymine in DNA in the cytosol. O4-methylthymine-DNA methyltransferase;O-4-methylthymine-DNA methyltransferase (EC 2.1.1.63), encoded by g3519.
- NADP+ + H+ + 2 Reduced-ferredoxins <=> NADPH + 2 Oxidized-ferredoxins in the cytosol. ferredoxinmdashNADP+ reductase;ferredoxin-NADP+ reductase;ferredoxin-NADP+ oxidoreductase (EC 1.18.1.2), encoded by g1761.
- Charged-PHE-tRNAs + (2S)-2,6-diammoniohexanoyl => L-phenylalanyl-L-lysyl-Protein + PHE-tRNAs + H+ in the cytosol. phenylalanyl-tRNAmdashprotein transferase (EC 2.3.2.6), encoded by g3085.
- S-Adenosyl-L-methionine + Uridine32-in-tRNA => 2'-O-methyluridine-containing rRNA + S-adenosyl-L-homocysteine + H+ in the cytosol. tRNA Um32 methyltransferase (EC 2.1.1.200), encoded by g0100 or g2616.
- Cytidine-34-tRNAs + S-Adenosyl-L-methionine => 2-O-Methylcytidine-34-tRNAs + S-adenosyl-L-homocysteine + H+ in the cytosol. tRNA (cytidine-2'-O)-ribose methyltransferase (EC 2.1.1.207), encoded by g1873.
- N-Substituted-Aminoacyl-tRNA + H2O => N-Substituted-Amino-Acids + H+ + an uncharged tRNA in the cytosol. peptidyl-tRNA hydrolase (EC 3.1.1.29), encoded by g3156 or g0811.
- Guanine37-in-tRNA + S-Adenosyl-L-methionine => S-adenosyl-L-homocysteine + H+ + an N1-methylguanine37 in tRNA in the cytosol. tRNA (guanine37-N1)-methyltransferase;tRNA m1G37 methyltransferase (EC 2.1.1.228), encoded by g2401.
- a tRNA uridine38-40 => a pseudouridine38-40 in tRNA in the cytosol. tRNA pseudouridine38-40 synthase (EC 5.4.99.12), encoded by g3634.
- NADPH + H+ + a tRNA containing uridine => NADP+ + a tRNA containing 5,6-dihydrouridine in the cytosol. tRNA-dihydrouridine synthase;tRNA-dihydrouridine16 synthase, encoded by g2702 or g0081 or g3019.
- PROTEIN-L-BETA-ISOASPARTATES + S-Adenosyl-L-methionine => S-adenosyl-L-homocysteine + PROTEIN-L-BETA-ISOSPARTATE-METHYL-ESTERS in the cytosol. Protein-L-isoaspartate(D-aspartate) O-methyltransferase;L-isoaspartate protein carboxylmethyltransferase (EC 2.1.1.77), encoded by g0999.
- 5-carbo-me-ami-me-ur-34-tRNALeu + S-Adenosyl-L-methionine => 5-CarboxyMeAmMe-2-O-MeU34-tRNALeu + S-adenosyl-L-homocysteine + H+ in the cytosol. tRNA (5-carboxymethylaminomethyluridine)-ribose methyltransferase (EC 2.1.1.207), encoded by g1873.
- D-aminoacyl-tRNAs + H2O => D-Amino-Acids + H+ + an uncharged tRNA in the cytosol. D-aminoacyl-tRNA deacylase (EC 3.1.1.96), encoded by g1792.
- acetyl-CoA + ATP + 16S rRNA cytosine + H2O => ADP + CoA + Elongator-tRNAMet-acetylcytidine + H+ + phosphate in the cytosol. tRNAMet cytidine acetyltransferase (EC 2.3.1.193), encoded by g1241.
- ATP + 16S rRNA cytosine + C15812 + H+ + 2 Reduced-ferredoxins => 2-Thiocytosine-32-In-tRNAs + AMP + -Cys- + 2 Oxidized-ferredoxins + diphosphate in the cytosol. tRNA cytosine32 2-sulfurtransferase, encoded by g1119.
- precorrin-6B + 2 S-Adenosyl-L-methionine => 2 S-adenosyl-L-homocysteine + CO2 + precorrin-8x + H+ in the cytosol. precorrin-6B (C5,15) methyltransferase (EC 2.1.1.132), encoded by g3465.
- Guanine46-in-tRNA + S-Adenosyl-L-methionine => S-adenosyl-L-homocysteine + an N7-methylguanine46 in tRNA in the cytosol. tRNA m7G46 methyltransferase (EC 2.1.1.33), encoded by g1775.
- Charged-PHE-tRNAs + (2S)-5-{[amino(iminio)methyl]amino}-2-ammoniopentanoyl => L-phenylalanyl-L-arginyl-Protein + PHE-tRNAs + H+ in the cytosol. phenylalanyl-tRNAmdashprotein transferase (EC 2.3.2.6), encoded by g3085.
- Cytidine-32-tRNAs + S-Adenosyl-L-methionine => 2-O-Methylcytidine-32-tRNAs + S-adenosyl-L-homocysteine + H+ in the cytosol. tRNA Cm32 methyltransferase (EC 2.1.1.200, 2.1.1.205), encoded by g0100 or g2616.
- ATP + 16S rRNA cytosine + L-lysine => AMP + Lysidine-tRNA-Ile2 + diphosphate + 2 H+ in the cytosol. tRNAIle-lysidine synthetase (EC 6.3.4.19), encoded by g2477.
- 2 a peptidoglycan dimer (meso-diaminopimelate containing) => a peptidoglycan with D,D cross-links (meso-diaminopimelate containing) + D-alanine in the cytosol. murein transpeptidase;peptidoglycan DD transpeptidase (EC 3.4.16.4), encoded by g3561 or g0361.
- S-Adenosyl-L-methionine + 16S rRNA uracil => S-adenosyl-L-homocysteine + H+ + a 5-methyluracil54 in tRNA in the cytosol. tRNA(m5U54)methyltransferase (EC 2.1.1.35), encoded by g3091.
- S-2-Haloacids + H2O => (R)-2-Hydroxyacid + Halide + H+ in the cytosol. S-2-haloacid dehalogenase (EC 3.8.1.10, 3.8.1.2), encoded by g1039.
- H+ + H2O + [tRNAArg2]-adenosine34 => ammonium + Hypoxanthine-37-In-tRNA-Alanines in the cytosol. tRNA adenosine34 deaminase, encoded by g1181.
- 16S-rRNA-guanine-966 + S-Adenosyl-L-methionine => 16S-rRNA-N2-methylguanine966 + S-adenosyl-L-homocysteine + H+ in the cytosol. 16S rRNA m2G966 methyltransferase (EC 2.1.1.171), encoded by g2433.
- 16S rRNA cytosine + S-Adenosyl-L-methionine => 16S-rRNA-2-O-methylcytidine1402 + S-adenosyl-L-homocysteine + H+ in the cytosol. 16S rRNA 2'-O-ribose C1402 methyltransferase (EC 2.1.1.198), encoded by g0364.
- 23S-rRNA-cytidine-2498 + S-Adenosyl-L-methionine => 23S-rRNA-2-O-methylcytidine2498 + S-adenosyl-L-homocysteine + H+ in the cytosol. 23S rRNA 2'-O-ribose C2498 methyltransferase (EC 2.1.1.186), encoded by g3286.
- 2 Reduced-2Fe-2S-Ferredoxins + 2 S-Adenosyl-L-methionine + 16S -rRNA adenine => S-adenosyl-L-homocysteine + 5'-deoxyadenosine + L-methionine + 2 Oxidized-2Fe-2S-Ferredoxins + 2-O-methyladenosine1067 in 23S rRNA in the cytosol. tRNA m2A37 methyltransferase, encoded by g2610.
- a partially deacetylated poly-beta-1,6-N-acetyl-D-glucosamine I + H2O => a partially deacetylated poly-beta-1,6-N-acetyl-D-glucosamine (fragment 1) + a partially deacetylated poly-beta-1,6-N-acetyl-D-glucosamine (fragment 2) in the cytosol. endo-poly-beta-1,6-D-glucosamine hydrolase, encoded by g3866.
- 16S-rRNA-adenine1518-adenine1519 + 4 S-Adenosyl-L-methionine => 16S-rRNA-N6-dimethyladenine1518-1519 + 4 S-adenosyl-L-homocysteine + 4 H+ in the cytosol. 16S rRNA m62A1518,m62A1519 dimethyltransferase (EC 2.1.1.182), encoded by g0986.
- 16S rRNA guanine + S-Adenosyl-L-methionine => 16S-rRNA-N2-methylguanine1207 + S-adenosyl-L-homocysteine + H+ in the cytosol. 16S rRNA m2G1207 methyltransferase (EC 2.1.1.172), encoded by g0478.
- H2O + (5')ppp-mRNA => diphosphate + H+ + a 5'-phospho-[mRNA] in the cytosol. RNA pyrophosphohydrolase, encoded by g0606.
- 16S rRNA cytosine + S-Adenosyl-L-methionine => 16S-rRNA-N4-methylcytidine1402 + S-adenosyl-L-homocysteine + H+ in the cytosol. 16S rRNA m4C1402 methyltransferase (EC 2.1.1.199), encoded by g0363.
- 16S-rRNA-cytosine967 + S-Adenosyl-L-methionine => 16S-rRNA-5-O-methylcytosine967 + S-adenosyl-L-homocysteine + H+ in the cytosol. 16S rRNA m5C967 methyltransferase (EC 2.1.1.176), encoded by g2574.
- H2O + a 5' diphospho-[mRNA] => H+ + phosphate + a 5'-phospho-[mRNA] in the cytosol. RNA phosphohydrolase, encoded by g0606.
- 23S-rRNA-adenine-2503 + 2 Reduced-2Fe-2S-Ferredoxins + 2 S-Adenosyl-L-methionine => 23S-rRNA-2-methyladenine2503 + S-adenosyl-L-homocysteine + 5'-deoxyadenosine + L-methionine + 2 Oxidized-2Fe-2S-Ferredoxins in the cytosol. 23S rRNA m2A2503 methyltransferase (EC 2.1.1.192), encoded by g2610.
- 23S-rRNA-uracil-1939 + S-Adenosyl-L-methionine => 23S-rRNA 5-methyluridine + S-adenosyl-L-homocysteine + H+ in the cytosol. 23S rRNA m5U1939 methyltransferase (EC 2.1.1.190), encoded by g0273.
- 16S-rRNA-guanine-527 + S-Adenosyl-L-methionine => 16S-rRNA-N7-methylguanine527 + S-adenosyl-L-homocysteine in the cytosol. 16S rRNA m7G527 methyltransferase (EC 2.1.1.170), encoded by g1897.
- 16S rRNA uracil + S-Adenosyl-L-methionine => 16S rRNA containing N3-methylated uridine + S-adenosyl-L-homocysteine + H+ in the cytosol. 16S rRNA m3U1498 methyltransferase (EC 2.1.1.193), encoded by g1962.
- hydantoin + H2O <=> N-carbamoylglycine + H+ in the cytosol. dihydropyrimidinase;hydantoin amidohydrolase (EC 3.5.2.2), encoded by g1435.
- 23S-rRNA-guanine-745 + S-Adenosyl-L-methionine => 23S-rRNA-N1-methylguanine745 + S-adenosyl-L-homocysteine + H+ in the cytosol. 23S rRNA m1G745 methyltransferase (EC 2.1.1.187), encoded by g2793.
- 16S-rRNA-cytidine1409 + S-Adenosyl-L-methionine => 16S-rRNA-2-O-methylcytidine1409 + S-adenosyl-L-homocysteine + H+ in the cytosol. 16S rRNA (cytidine1409-2'-O)-methyltransferase (EC 2.1.1.227), encoded by g3184.
- 23S-rRNA-uridine-2552 + S-Adenosyl-L-methionine => 23S-rRNA-2-O-methyluridine2552 + S-adenosyl-L-homocysteine + H+ in the cytosol. 23S rRNA 2'-O-ribose U2552 methyltransferase (EC 2.1.1.166), encoded by g2286.
- 23S-rRNA-pseudouridine1915 + S-Adenosyl-L-methionine => 23S-rRNA-N3-methylpseudouridine1915 + S-adenosyl-L-homocysteine + H+ in the cytosol. 23S rRNA m3Psi1915 methyltransferase (EC 2.1.1.177), encoded by g3560.
- 23S-rRNA-guanine-2551 + S-Adenosyl-L-methionine => 2-O-methylguanosine2251 in 23S rRNA + S-adenosyl-L-homocysteine + H+ in the cytosol. 23S rRNA 2'-O-ribose G2251 methyltransferase (EC 2.1.1.185), encoded by g0714.
- 23S-rRNA-cytosine-1962 + S-Adenosyl-L-methionine => 23S-rRNA-5-methylcytosine1962 + S-adenosyl-L-homocysteine + H+ in the cytosol. 23S rRNA m5C1962 methyltransferase (EC 2.1.1.191), encoded by g2447.
- 23S-rRNA-guanine-2445 + S-Adenosyl-L-methionine => 23S-RRNA-N2-METHYLGUANINE2445 + S-adenosyl-L-homocysteine + H+ in the cytosol. 23S rRNA m2G2445 methyltransferase (EC 2.1.1.173), encoded by g3095 or g3096.